One subsystem of AGORA2 Staphylococcus epidermidis M23864W2grey, a genome-scale metabolic model of Staphylococcus epidermidis M23864W2grey, version 2.01: 9 reactions and 16 genes.

1. Aminobutyraldehyde Dehydrogenase, EC 1.2.1.-, 1.2.1.19, 1.2.1.3
   4-Aminobutanal + H2O + NAD+ -> 4-Aminobutanoate + 2 H+ + NADH  (cytosol)
   Genes: (EQW00_RS04095 [WP_001832742.1] or HMPREF0794_RS00210 or HMPREF0794_RS01005 or WP_002469543.1 or WP_002456688.1 or EQW00_RS04705 [WP_001830423.1]) or (EQW00_RS07295 [WP_001831123.1] or HMPREF0794_RS09260)

2. 4-Aminobutyraldehyde:nad[c]+ oxidoreductase, EC 1.2.1.3
   4-Aminobutanal + H2O + NADP+ <-> 4-Aminobutanoate + 2 H+ + NADPH  (cytosol)
   Genes: WP_002469543.1 or HMPREF0794_RS01005 or HMPREF0794_RS00210 or EQW00_RS04095 [WP_001832742.1] or EQW00_RS04705 [WP_001830423.1] or WP_002456688.1

3. Aspartate 1-Decarboxylase, EC 4.1.1.11, 4.1.1.15
   L-aspartate + H+ -> beta-alanine + CO2  (cytosol)
   Genes: 525375.3.867.peg

4. B-alanine-pyruvate aminotransferase, EC 2.6.1.18
   beta-alanine + Pyruvate <-> L-alanine + 3-oxopropanoate  (cytosol)
   Genes: dat [WP_001830829.1]

5. beta-Alanyl-N(pai)-methyl-L-histidine hydrolase
   Anserine + H2O <-> 3-Methylhistidine + beta-alanine  (cytosol)
   Genes: EQW00_RS06610 [WP_001831174.1]

6. N-(D-1-carboxyethyl)-beta-alanine:NAD+ oxidoreductase(beta-alanine-forming)
   beta-Alanopine + H2O + NAD+ <-> beta-alanine + H+ + NADH + Pyruvate  (cytosol)
   Genes: HMPREF0794_RS09460

7. N-Acetyl-beta-alanine amidohydrolase
   H2O + N-Acetyl-beta-alanine <-> Acetate + beta-alanine  (cytosol)
   Genes: nagA [WP_001830343.1] or HMPREF0794_RS03140

8. beta-Alanyl-CoA cmmonia-lyase
   beta-Alanyl-CoA <-> H+ + Ammonium + acryloyl-CoA(4-)  (cytosol)
   Genes: argH [WP_002439068.1] or HMPREF0794_RS02300

9. Beta-Aminopropion Aldehyde:NAD+ Oxidoreductase
   beta-Aminopropion aldehyde + H2O + NAD+ -> beta-alanine + 2 H+ + NADH  (cytosol)
   Genes: WP_002469543.1 or HMPREF0794_RS01005 or EQW00_RS04095 [WP_001832742.1] or HMPREF0794_RS00210 or EQW00_RS04705 [WP_001830423.1] or WP_002456688.1

Subsystem: Beta-alanine metabolism